Pathway: Galactose metabolism - Aeromonas sp. 1805
KEGG pathway aerz00052
Organism: Aeromonas sp. 1805 (Prokaryotes > Bacteria > other Gammaproteobacteria > Aeromonas)
Derived from the reference map by orthology, which does not show that the pathway is active here.
Class: Metabolism > Carbohydrate metabolism

## Galactose degradation, Leloir pathway, galactose => alpha-D-glucose-1P (module M00632, complete in this genome)
Step 1: D-Galactose <=> alpha-D-Galactose (R10619, EC 5.1.3.3). Catalysed by aldose 1-epimerase: galM (E5E96_06340).
Step 2: alpha-D-Galactose => alpha-D-Galactose 1-phosphate. ATP + alpha-D-Galactose <=> ADP + alpha-D-Galactose 1-phosphate (R01092, EC 2.7.1.6). Catalysed by galactokinase: galK (E5E96_06335).
Step 3: alpha-D-Galactose 1-phosphate + UDP-glucose <=> UDP-alpha-D-galactose + D-Glucose 1-phosphate. UDP-glucose + alpha-D-Galactose 1-phosphate <=> D-Glucose 1-phosphate + UDP-alpha-D-galactose (R00955, EC 2.7.7.12). Catalysed by UDPglucose--hexose-1-phosphate uridylyltransferase: E5E96_06330.
Step 4: UDP-alpha-D-galactose <=> UDP-glucose. UDP-glucose <=> UDP-alpha-D-galactose (R00291, EC 5.1.3.2). Catalysed by UDP-glucose 4-epimerase: galE (E5E96_06325), galE (E5E96_12890).

## Further reactions
  UDP-alpha-D-galactose <=> UDP-alpha-D-galactofuranose (R00505, EC 5.4.99.9). Catalysed by UDP-galactopyranose mutase: glf (E5E96_06620).
  D-Tagatose 6-phosphate <=> D-Tagatose 1,6-bisphosphate. D-Tagatose 6-phosphate + ATP <=> D-Tagatose 1,6-bisphosphate + ADP (R03236, EC 2.7.1.11). Catalysed by 6-phosphofructokinase 1: pfkA (E5E96_18005).
  D-Tagatose 1,6-bisphosphate <=> Glycerone phosphate + D-Glyceraldehyde 3-phosphate (R01069, EC 4.1.2.40). Catalysed by tagatose 1,6-diphosphate aldolase GatY/KbaY: E5E96_11375; D-tagatose-1,6-bisphosphate aldolase subunit GatZ/KbaZ: kbaZ (E5E96_11410).
  D-Tagatose 6-phosphate <=> D-Tagatose 1,6-bisphosphate. CTP + D-Tagatose 6-phosphate <=> CDP + D-Tagatose 1,6-bisphosphate (R03237, EC 2.7.1.11). Catalysed by 6-phosphofructokinase 1: pfkA.
  D-Tagatose 6-phosphate <=> D-Tagatose 1,6-bisphosphate. UTP + D-Tagatose 6-phosphate <=> UDP + D-Tagatose 1,6-bisphosphate (R03238, EC 2.7.1.11). Catalysed by 6-phosphofructokinase 1: pfkA.
  D-Tagatose 6-phosphate <=> D-Tagatose 1,6-bisphosphate. ITP + D-Tagatose 6-phosphate <=> IDP + D-Tagatose 1,6-bisphosphate (R03239, EC 2.7.1.11). Catalysed by 6-phosphofructokinase 1: pfkA.
  D-Galactose <=> D-Tagatose (R13545, EC 5.3.1.4). Catalysed by L-arabinose isomerase: araA (E5E96_17200).
  Lactose => alpha-D-Glucose + D-Galactose. Lactose + H2O <=> alpha-D-Glucose + D-Galactose (R01678, EC 3.2.1.23). Catalysed by beta-galactosidase: E5E96_06315; evolved beta-galactosidase subunit alpha: ebgA (E5E96_08240); evolved beta-galactosidase subunit beta: E5E96_08245.
  alpha-D-Glucose <=> alpha-D-Glucose 6-phosphate. ATP + alpha-D-Glucose <=> ADP + alpha-D-Glucose 6-phosphate (R01786, EC 2.7.1.2). Catalysed by glucokinase: E5E96_14260.
  Galactan => D-Galactose. Galactan + H2O <=> D-Galactose + Galactan (R01105, EC 3.2.1.23). Catalysed by beta-galactosidase: E5E96_06315.
  alpha-D-Galactosyl-(1->3)-1D-myo-inositol <=> D-Galactose + myo-Inositol. alpha-D-Galactosyl-(1->3)-1D-myo-inositol + H2O <=> myo-Inositol + D-Galactose (R01194, EC 3.2.1.22). Catalysed by alpha-galactosidase: E5E96_17185.
  Raffinose => Sucrose. Raffinose + H2O <=> D-Galactose + Sucrose (R01103, EC 3.2.1.22). Catalysed by alpha-galactosidase: E5E96_17185.
  Sucrose => D-Glucose + D-Fructose. Sucrose + H2O <=> D-Fructose + D-Glucose (R00801, EC 3.2.1.20). Catalysed by alpha-glucosidase: malZ (E5E96_06555).
  Melibiose => D-Galactose + D-Glucose. Melibiose + H2O <=> D-Galactose + D-Glucose (R01101, EC 3.2.1.22). Catalysed by alpha-galactosidase: E5E96_17185.
  Stachyose => D-Galactose + Raffinose. Stachyose + H2O <=> Raffinose + D-Galactose (R03634, EC 3.2.1.22). Catalysed by alpha-galactosidase: E5E96_17185.
  D-Gal alpha 1->6D-Gal alpha 1->6D-Glucose => Melibiose + D-Galactose. D-Gal alpha 1->6D-Gal alpha 1->6D-Glucose + H2O <=> D-Galactose + Melibiose (R05549, EC 3.2.1.22). Catalysed by alpha-galactosidase: E5E96_17185.
  D-Glucose 1-phosphate <=> UDP-glucose. UTP + D-Glucose 1-phosphate <=> Diphosphate + UDP-glucose (R00289, EC 2.7.7.9). Catalysed by UTP--glucose-1-phosphate uridylyltransferase: galU (E5E96_02980).
  D-Glucose 1-phosphate <=> alpha-D-Glucose 6-phosphate (R00959, EC 5.4.2.2). Catalysed by phosphoglucomutase: E5E96_15165.
  3-beta-D-Galactosyl-sn-glycerol <=> Glycerol + D-Galactose. 3-beta-D-Galactosyl-sn-glycerol + H2O <=> D-Galactose + Glycerol (R01104, EC 3.2.1.22). Catalysed by alpha-galactosidase: E5E96_17185.
  Epimelibiose <=> D-Mannose + D-Galactose. Epimelibiose + H2O <=> D-Mannose + D-Galactose (R01329, EC 3.2.1.22). Catalysed by alpha-galactosidase: E5E96_17185.
  Melibiitol <=> D-Sorbitol + D-Galactose. Melibiitol + H2O <=> D-Sorbitol + D-Galactose (R02926, EC 3.2.1.22). Catalysed by alpha-galactosidase: E5E96_17185.
  N-Acetyl-D-galactosamine => N-Acetyl-D-galactosamine 6-phosphate. N-Acetyl-D-galactosamine + Protein N(pi)-phospho-L-histidine <=> N-Acetyl-D-galactosamine 6-phosphate + Protein histidine (R08366, EC 2.7.1.-). Catalysed by N-acetylgalactosamine PTS system EIIA component: E5E96_11385; N-acetylgalactosamine PTS system EIIB component: agaV (E5E96_11400); N-acetylgalactosamine PTS system EIIC component: E5E96_11395; N-acetylgalactosamine PTS system EIID component: E5E96_11390.
  N-Acetyl-D-galactosamine 6-phosphate => D-Galactosamine 6-phosphate. N-Acetyl-D-galactosamine 6-phosphate + H2O <=> D-Galactosamine 6-phosphate + Acetate (R05168, EC 3.5.1.-). Catalysed by N-acetylgalactosamine-6-phosphate deacetylase: nagA (E5E96_11380).
  D-Galactosamine 6-phosphate => D-Tagatose 6-phosphate. D-Galactosamine 6-phosphate + H2O <=> D-Tagatose 6-phosphate + Ammonia (R08365, EC 3.5.99.-). Catalysed by D-galactosamine 6-phosphate deaminase/isomerase: E5E96_11405.
  D-Galactosamine => D-Galactosamine 6-phosphate. D-Galactosamine + Protein N(pi)-phospho-L-histidine <=> D-Galactosamine 6-phosphate + Protein histidine (R08367, EC 2.7.1.-). Catalysed by N-acetylgalactosamine PTS system EIIA component: E5E96_11385.

## Modules complete in this genome
  Galactose degradation, Leloir pathway, galactose => alpha-D-glucose-1P (M00632)
  UDP-Gal biosynthesis, Gal => UDP-Gal (M00554)
  UDP-Galf biosynthesis, UDP-Glc => UDP-Galf (M01004)
